AGORA2 Escherichia coli FRIK2001: Exchange/demand reaction
Organism: Escherichia coli FRIK2001
575 reactions and 119 genes.

reaction | equation | compartment | EC | gene rule | PMID
Demand for ATP, Cytosolic | ATP + Water -> ADP + proton + hydrogenphosphate | cytosol | - | - | -
DNA replication | -> DNA replication | cytosol | - | BD69_RS03315 and BD69_RS19650 and (WP_000072067.1 or BD69_RS26650) and unknown gene and (BD69_RS00180 or WP_000290823.1 or BD69_RS00185 or BD69_RS31600 or WP_000126695.1 or BD69_RS00590) and BD69_RS27905 and unknown gene and BD69_RS06065 and BD69_RS26660 and (WP_000918827.1 or WP_000783684.1 or BD69_RS23060 or WP_000016225.1 or WP_000833626.1) and BD69_RS22820 and unknown gene and BD69_RS22890 and (WP_001295576.1 or BD69_RS12500) and BD69_RS05255 and unknown genes and (WP_001281251.1 or BD69_RS18730) and BD69_RS10155 and unknown gene and BD69_RS27245 and (WP_000059116.1 or BD69_RS26665) | -
Protein biosynthesis | -> Protein biosynthesis | cytosol | - | BD69_RS24230 and BD69_RS01330 and BD69_RS25670 and BD69_RS24290 and BD69_RS24300 and BD69_RS15005 and BD69_RS24225 and unknown gene and BD69_RS24185 and BD69_RS24220 and BD69_RS24355 and BD69_RS24195 and BD69_RS03240 and BD69_RS00970 and BD69_RS24265 and BD69_RS24285 and BD69_RS14995 and BD69_RS24190 and BD69_RS28190 and BD69_RS20630 and BD69_RS01345 and BD69_RS24175 and BD69_RS14580 and BD69_RS23870 and unknown gene and BD69_RS01620 and BD69_RS20140 and BD69_RS28180 and (WP_000004459.1 or BD69_RS24140) and BD69_RS17770 and BD69_RS15800 and BD69_RS24360 and unknown gene and BD69_RS26670 and BD69_RS05575 and BD69_RS08135 and BD69_RS14980 and BD69_RS06075 and (BD69_RS04250 or BD69_RS09455 or BD69_RS27910) and unknown gene and BD69_RS02490 and BD69_RS21025 and BD69_RS25675 and BD69_RS24215 and BD69_RS24240 and BD69_RS24210 and BD69_RS28185 and BD69_RS20645 and BD69_RS02505 and BD69_RS24270 and BD69_RS14975 and BD69_RS24540 and BD69_RS24235 and BD69_RS26040 and BD69_RS07750 and BD69_RS15850 and BD69_RS03335 and BD69_RS10105 and BD69_RS24310 and BD69_RS24260 and BD69_RS01340 and BD69_RS23570 and BD69_RS23670 and BD69_RS19605 and BD69_RS24255 and BD69_RS24250 and BD69_RS24245 and BD69_RS24275 and (BD69_RS04245 or BD69_RS24200) and BD69_RS24305 and BD69_RS14990 and BD69_RS26035 and BD69_RS23675 and BD69_RS24280 and BD69_RS24295 and BD69_RS23055 and BD69_RS23865 | -
RNA transcription | -> RNA transcription | cytosol | - | unknown gene and BD69_RS20440 and BD69_RS28200 and unknown genes and BD69_RS23010 and BD69_RS19200 and BD69_RS24180 and BD69_RS20635 and (WP_000239733.1 or BD69_RS26675) and (WP_001031057.1 or BD69_RS23590) and (WP_000437371.1 or BD69_RS23065) and BD69_RS28195 | -
Boundary reactions, cytosol, leaves the system: 4-Hydroxy-benzyl alcohol; 5-deoxyribose; 5-Methylthio-D-ribose; S-Adenosyl-4-methylthio-2-oxobutanoate; glycolaldehyde; Hydroquinone; Sodium; Biotin; 5-Deoxyadenosine; glycine betaine; KDO(2)-lipid IV(A) with laurate; [ThiS protein].
Boundary reactions, cytosol, both ways: 4,5-dihydroxy-2,3-pentanedione; Produced biomass; 5,6-Dimethylbenzimidazole; Sulfur; Thiocarboxy-[ThiS protein].
Boundary reactions, extracellular space, both ways: 1,5-Diaminopentane; 1-hydroxy S-ibuprofen; 1-hydroxy S-ibuprofen-glucuronide; 1-OH-midazolam-glucuronide; 1-OH-midazolam; 2-Dehydro-3-deoxy-D-gluconate; 2-Demethylmenaquinone 8; 2-hydroxy-atorvastatin-acid / ortho-hydroxy-atorvastatin acid; 2-hydroxy-atorvastatin-acyl-glucuronide; 2-hydroxy-atorvastatin-lactone / ortho-hydroxy-atorvastatin lactone; 2-hydroxy-atorvastatin-lactone-glucuronide; 2-hydroxy-S-ibuprofen; 2-hydroxy S-ibuprofen-glucuronide; 2-Oxobutanoate; 2-Hydroxycarbamazepine; 2-Hydroxy Carbamazepine Glucuronide; 2-Hydroxymetronidazole; 2-Hydroxymetronidazole Glucuronide; L-dopa; 3-hydroxy S-ibuprofen; 3-hydroxy S-ibuprofen-glucuronide; 3-methoxy-acetaminophen; 3-Hydroxycarbamazepine; 3-Hydroxy Carbamazepine Glucuronide; 3-Hydroxydesloratadine; 3-Hydroxydesloratadine Glucuronide; 3-Hydroxy N-Desethylamiodarone (3-Hydroxy_MDEA) (M8); 3-Hydroxy N-Desethylamiodarone Glucuronide (3-Hydroxy_MDEA_Glc) (M15); 3-Hydroxymorphinan; 3-Hydroxymorphinan O-Glucuronide; 4-Aminobutanoate; 4-Aminobenzoate; 4-Dehydroxytempol; 4-Dehydroxytempol 1-O-Glucuronide; 4-OH-midazolam-glucuronide; 4-Hydroxydiclofenac; 4-Hydroxydiclofenac Glucuronide; 4-Hydroxybenzyl Ketoprofen; 4-Hydroxybenzyl Ketoprofen Glucuronide; 4-Hydroxy Levamisole (M1); 4-Hydroxy Levamisole Glucuronide; 4-Hydroxymethamphetamine; 4-Hydroxymethamphetamine Glucuronide; 4-Hydroxypropanolol; 4-Hydroxypropranolol Glucuronide; 4-Hydroxytriazolam; 4-Hydroxy Triazolam Glucuronide; 4-Hydroxyvoriconazole; 4-Hydroxyvoriconazole Glucuronide; 4-OH-midazolam; 5-Aminosalicylic Acid (Mesalamine); 5-Fluorouracil; 5-Methyltetrahydrofolate; 5-Hydroxy-Sulfapyridine; 5-Hydroxy-Sulfapyridine-O-Glucuronide; 5-hydroxy-fluvastatin; 5-hydroxy-fluvastatin-glucuronide; 6-beta-OH-gliclazide; 6-beta-OH-gliclazide-glucuronide; 6-hydroxy-fluvastatin; 6-hydroxy-fluvastatin-glucuronide; 7-Aminoclonazepam; 7-beta-OH-gliclazide; 7-beta-OH-gliclazide-glucuronide; 7-Dehydrochenodeoxycholate; 3alpha,12alpha-Dihydroxy-7-oxo-5beta-cholanate; 7-hydroxy-Efavirenz; 7-hydroxy-Efavirenz Glucuronide; 8,14-Dihydroxyefavirenz; 8,14-Dihydroxyefavirenz Glucuronide; 8-hydroxy-Efavirenz; 8-hydroxy-Efavirenz Glucuronide; chenodeoxycholate; L-cysteate(1-); N-Hydroxylated Phenacetin; N-Hydroxylated Phenacetin Glucuronide; R-6-Hydroxywarfarin; R-6-Hydroxywarfarin Glucuronate; R-7-Hydroxywarfarin; R-7-Hydroxy Warfarin Glucuronate; R-8-Hydroxywarfarin; R-8-Hydroxywarfarin Glucuronate; S-4-Hydroxywarfarin; S-4-Hydroxywarfarin Glucuronate; S-6-Hydroxywarfarin; S-6-Hydroxywarfarin Glucuronate; Acetate; N-Acetyl-5-Aminosalicylic Acid; Acetyl 4-Aminobenzoylglycine; Acetyl 4-Aminobenzoylglycine Glucuronide; Acetaldehyde; N-acetyl-D-glucosamine; N-Acetylisoniazid; acetaminophen/ paracetamol; Acetaminophen Glucuronide; Acetaminophen glucuronide; Adenosine; Adenosylcobalamin; 2-Oxoglutarate; D-alanine; L-alanine; L-alanyl-L-aspartate; L-alanyl-L-glutamine; L-alanyl-L-glutamate; L-alanylglycine; L-alanyl-L-histidine; L-alanyl-L-leucine; L-alanyl-L-threonine; Allantoin; 4-Hydroxyalprazolam; 4-Hydroxyalprazolam Glucuronide; Alpha-Hydroxyalprazolam; Alpha-Hydroxyalprazolam Glucuronide; Desmethylalfentanil (AM14); Desmethylalfentanil Glucuronide (AM14 Glucuronide); AM1c (cyclosporine); AM1c-glucuronide (cyclosporine); N-(4-Hydroxyphenyl)Propanamide (AM5); N-(4-Hydroxyphenyl)Propanamide Glucuronide (AM5 Glucuronide); Desmethylnoralfentanil (AM6); Desmethylnoralfentanil Glucuronide (AM6 Glucuronide); Amiodarone; Carboxylamiodarone (M12); Carboxylamiodarone Glucuronide (M19); Amiodarone Glucuronide (M16); 4-Aminobenzoylglycine; 4-Aminobenzoylglycine Glucuronide; Oxidation Product Of M3 M6; Amantadine M6 Glucuronide; 7-Amino Nitrozepam; L-arabinose; Arbutin; L-arginine; L-asparagine; arsenite; arsenate; L-aspartate; atorvastatin-acid; atorvastatin-acyl-glucuronide / G2; atorvastatin-ether-glucuronide -G1; atorvastatin-lactone; atorvastatin-lactone-ether-glucuronide / G3; (Bis-(P-Hydroxyphenyl)-Pyridyl-2-Methane; Bis-(P-Hydroxy-Phenyl)-Pyridyl-2-Methane Glucuronide; BILR 355; BILR M10; BILR M12; BILR M14; BILR M15; BILR M16.
Boundary reactions, extracellular space, both ways: BILR M7; Bosentan; Bosentan Glucuronide; Biotin; butanesulfonate; benzoate; Benzoic Acid Glucuronide; Benzamide; calcium(2+); S-carboxy ibuprofen; S-carboxy ibuprofen glucuronide; Cob(I)alamin; Cob(II)alamin; Carbamazepine; Carbamazepine Glucuronide; Cadmium; CD6168; CD6168 Glucuronide; L-cysteinylglycine; Chloramphenicol; Chloramphenicol 3-Glucuronide; Choline; Cholate; Citrate; Chloride; Celecoxib; Carboxycelecoxib; Carboxycelecoxib Glucuronide; Celecoxib Glucuronide; Clopidogrel Carboxylic Acid; Clopidogrel Acyl-Beta-D-Glucuronide; Carbon dioxide; Co2+; L-Carnitine; cerivastatin-M1; cerivastatin-M23; cytosine; crotonobetaine; Cu2+; cerivastatin-M1-glucuronide; cerivastatin-M23-glucuronide; Cyanate; Cytidine; Clonazepam; Deaminated Amiodarone (M5); Deaminated Amiodarone Glucuronide (M14); 2-deoxyadenosine; Diclofenac; Diclofenac Acyl Glucuronide; deoxycholic acid; Deoxycytidine; Di-N-Desethylamiodarone (DDEA); Di-N-Desethylamiodarone Glucuronide Conjugate (DDEA_Glc); Desmethylastemizole; Desmethylastemozole Glucuronide; Gemcitabine; 2,2-Difluorodeoxyuridine; glycochenodeoxycholate; Deoxyguanosine; 2,3-dihydroxicinnamic acid; 3-(2,3-Dihydroxyphenyl)propanoate; Digoxin; Digoxin 16-Glucuronide; Deoxyinosine; Deleobuvir; Deleobuvir Glucuronide; Dimethylamine; Dimethyl sulfide; Dimethyl sulfoxide; 5-O-Desmethyl Donepezil; 6-O-Desmethyldonepezil; Donepezil Metabolite M11; Donepezil Metabolite M12; Donepezil Metabolite M13; Donepezil Metabolite M14; Donepezil Metabolite M9; Etravarine Dihydroxylated (M4, M5, M6); Etravarine Dihydroxylated Glucuronide; Dihydroxyvoriconazole; Dihydroxyvoriconazole Glucuronide; Dopamine; 2-deoxy-D-ribose; Deoxyuridine; Dextrorphan; Dextrorphan O-Glucuronide; Efavirenz; Efavirenz Glucuronide; Eltrombopag; Eltrombopag Glucuronide (M2); Eltrombopag M3 (Glucuronide Conjugate); Eltrombopag M4 (Glucuronide Conjugate); Estradiol c; 17beta-estradiol 3-glucosiduronic acid; Estriol c; 16-Glucuronide-estriol; Estrone cytosol; estrone 3-glucosiduronic acid; Ethanolamine; ethanesulfonate; Ethanol; Ezetimibe; Ezetimibe Glucuronide; formaldehyde; 5-Fluorocytosine; Fe2+; Fe3+; Ferrichrome; Folate; Formate; D-Fructose; D-Fructuronate; L-Fucose 1-phosphate; Fumarate; fluvastatin; fluvstatin-glucuronide; des-isopropyl-dihydro-fluvastatin-tetranor; des-isopropyl-dihydro-fluvastatin-tetranor-glucuronide; D-Glucose 6-phosphate; D-Galactose; D-Galactarate; D-Galactonate; galactitol; D-Galacturonate; D-Glucosamine; gamma-butyrobetaine; glycocholate; glucuronide-conjugate of 3-methoxy-acetaminophen; D-glucose; D-gluconate; D-glucarate(2-); D-glucuronate; L-glutamine; Galantamine; Galantamine Glucuronide; L-glutamate; Glycine; Glycyl-L-asparagine; Glycyl-L-aspartate; glycine betaine; Glycerol; Glycerol 3-phosphate; Gly-Cys; Glycyl-L-glutamine; Glycyl-L-glutamate; Glycylleucine; Glycyl-L-methionine; Glycylphenylalanine; Glycylproline; Glycyl-L-tyrosine; Gemfibrozil.
Boundary reactions, extracellular space, both ways: Gemfibrozil 1-O-Beta-Glucuronide; Gemfibrozil M1 (4-Ring Hydroxylated Metabolite); Gemfibrozil M2 (Benzyl Alcohol Metabolite); Gemfibrozil M3 (Benzoic Acid Metabolite); M3 Glucuronide; M2 Glucuronide; M1 Glucuronide; Guanosine; glucuronide-thiomethyl-acetaminophen conjugate; proton; Hydrogen; Water; Hexadecanoate (n-C16:0); hexanesulfonate; Hg2+; L-histidine; Hesperetin; Hesperetin 3,7-Diglucuronide; Hesperetin 3-O-Glucuronide (Aglycone Of Hesperidin); Hesperetin 3-O-Sulfate; Hesperetin 3-O-Glucuronide 7-Sulfate; Hesperetin 7-O-Glucuronide (Aglycone Of Hesperidin); Hesperetin 7-O-Sulfate; Hesperetin 7-O-Glucuronide 3-Sulfate; Hypoxanthine; ibuprofen-S; ibuprofen acyl glucuronide; L-Idonate; L-isoleucine; Indomethacin; Indomethacin Glucuronide; indole-3-acetate; Indole; Inosine; Indinavir; Indanyl Glucuronide M1; Isethionic acid; Isoniazid; Isosorbide 5-Mononitrate; Isosorbide 5-Mononitrate 2-Beta-D-Glucuronide; potassium; Ketoprofen (2-(3-Benzoylphenyl)Propionic Acid); Ketoprofen Glucuronide; D-lactate; L-lactate; Lactulose; Lactose; L-leucine; Losartan-E3174/ losartan-M6; Losartan; Losartan-N1-glucuronide; Losartan-M4 (glucuronide derivative); Losartan-N2-glucuronide / Losartan-M7; L-lysine; L-malate; Maltose; Maltohexaose; maltotriose; D-Mannose; D-Mannose 6-phosphate; mannotriose (beta-1,4); Midazolam; Midazolam Glucuronide; Midazolam-Glucuronide; Melibiose; methanol; D-Methionine; L-methionine; L-methionyl-L-alanine; L-methionine-R-sulfoxide; L-Methionine Sulfoxide; magnesium; Misonidazole; Misonidazole Glucuronide; Mn2+; D-Mannitol; 3-(n-Morpholino)Propanesulfonic Acid; Menaquinone 7; Menaquinone 8; Morphine; Morphine 3-Glucuronide; Morphine 6-Glucuronide; methanesulfonate; Metronidazole; Metronidazole Beta-D-Glucuronide; Sodium; Nicotinate; Nicotinamide; Nitrosochloramphenicol; Ammonium; NMN; Nitrite; Nitrate; Nisoldipine (M5); Nisoldipine (M5) Glucuronide; Norverapamil; Norverapamil Glucuronide; Nitrazepam, Benzalin, Neozepam; O2; octadecanoate (n-C18:0); O-Desmethylepigalantamine; O-Desmethylepigalantamine Glucuronide; O-Desmethylgalantamine; O-Desmethylgalantamine Glucuronide; Etravarine Monohydroxylated (M1, M2, M3); Etravarine Monohydroxylated Glucuronide (M7); P-Hydroxyphenobarbital; Phenobarbital O-Glucuronide; Ornithine; oxalate(2-); phenylacetate; Lead; p-Cresol; L-phenylalanine; Protoheme; p-hydroxyphenylpropionic acid; 3-(3-Hydroxyphenyl)Propionate Glucuronide; Phenacetin Glucuronide; hydrogenphosphate; Pimelate; (R)-Pantothenate; Propionate; Diphosphate; Phenylpropanoate; L-proline; Probenecid; Probenecid Acyl Beta-D-Glucuronide; Prontosil; Prontosil Glucuronide; Propranolol; Propranolol Glucuronide; Paroxetine Mi; Paroxetine Mii; Paroxetine Mii Glucuronide; Paroxetine Mi Glucuronide; Putrescine; pitavastatin; pitavastatin-glucuronide; pravastatin; pravastatin glucuronide; Pyridoxamine; Pyridoxal; Pyridoxine; R406; Lactam N-Glucuronide Of R406; R529; Glucuronide R529; R788 (Fostamatinib); Regorafenib; regorafenib-N-ß-glucuronide.
Boundary reactions, extracellular space, both ways: Repaglinide; Repaglinide Acyl-Beta-D-Glucuronide; D-ribose; Riboflavin; SKF 104557 (N-Despropyl Ropinirole); SKF 104557 Carbamyl Glucuronide; SKF 96990; SKF 96990 Glucuronide; Hydroxy Ropinirole; SKF 89124 Glucuronide; rosuvastatin; rosuvastatin-glucuronide; Salicin; Sb-611855 (Intermediate Of M3); Sb_Y (Intermediate Of M4); D-glucitol; SCH 488128; SCH 57871; SCH 57871 Glucuronide; selenate; selenite; D-serine; L-serine; Nw 1689 (N-Dealkylated Safinamide); Nw 1689 Acyl Glucuronide; Sulfathiazole; Sulfathiazole Glucuronide; Siroheme; simvastatin-acyl-glucuronide; 2-Sulfamoylacetylphenol; 2-Sulfamoylacetylphenol Glucuronide; simvastatin dihydroxy acid form; SN-38; SN38 glucuronide; sulfate; Spermidine; Sulfinpyrazone; Sulfinpyrazone Glucuronide; Sulfinpyrazone Sulfone; Sulfinpyrazone Sulfone Glucuronide; Sitagliptin; Sitagliptin M3 (Ether Glucuronide Conjugate Of A Hydroxylated Derivative); Sitagliptin M4 (N-Carbomyl Glucuronide Conjugate); Succinate; Sucrose; sulfoacetate; D-Tagaturonate; N-(2-Methyl-3-Chlorophenyl)-Anthranilic Acid; Taurine; taurocholate; taurochenodeoxycholate; Taurodeoxycholic acid; Troglitazone; Troglitazone Glucuronide; 5,6,7,8-Tetrahydrofolate; Thiamin; L-threonine; thiomethyl-sulphoxide-conjugate-acetaminophen; Thymidine; Tolfenamic Acid; Tolfenamic Acid 1A; Tolfenamic Acid 1B; Tolfenamic Acid 1X; Tolfenamic Acid 2; Tolfenamic Acid 2A; Tolfenamic Acid 3; Tolfenamic Acid 4; N-(2-Hydroxymethyl-3-Chlorophenyl)-Anthranilic Acid; N-(2-Hydroxymethyl-3-Chloro-4-Hydroxyphenyl)-Anthranilic Acid; N-(2-Formyl-3-Chlorophenyl) Anthranilic Acid; N-(2-Methyl-3- Chloro-4-Hydroxyphenyl)-Anthranilic Acid; Tolfenamic Acid M4A; N-(2-Methyl-3-Chloro-5-Hydroxyphenyl)-Anthranilic Acid; Tolfenamic Acid M5A; Tolfenamic Acid M5B; N-(2-Carboxy-3-Chlorophenyl)-Anthranilic Acid; N-(2-Methyl-3-Chloro-4-Metoxyphenyl)-Anthranilic Acid; Telmisartan; Telmisartan Glucuronide; trimethylamine; thiomethyl-conjugate-acetaminophen; Trimethylamine N-oxide; Tolcapone; Tolcapone N-Acetyl Amino Metabolite; Tolcapone N-Acetyl Amino Glucuronide; Tolcapone Amine Derivative; Tolcapone Amine Glucuronide; Tolcapone 3-Beta-D-Glucuronide; Tempol 1-O-Glucuronide And 4-O-Glucoside; Tempol 4-O-Glucoside; Tempol 4-O-Glucuronide; Tempol Hydroxylamine; Trehalose; L-tryptophan; thiomethyl-sulphoxide-acetaminophen-glucuronide; thiosulfate(2-); tetradecanoate (n-C14:0); L-tyrosine; uracil; Uridine; L-valine; Xanthine; aldehydo-D-xylose; Zinc.

Genes: BD69_RS03315, BD69_RS19650, WP_000072067.1, BD69_RS26650, BD69_RS00180, WP_000290823.1, BD69_RS00185, BD69_RS31600, WP_000126695.1, BD69_RS00590, BD69_RS27905, BD69_RS06065, BD69_RS26660, WP_000918827.1, WP_000783684.1, BD69_RS23060, WP_000016225.1, WP_000833626.1, BD69_RS22820, BD69_RS22890, WP_001295576.1, BD69_RS12500, BD69_RS05255, WP_001281251.1, BD69_RS18730, BD69_RS10155, BD69_RS27245, WP_000059116.1, BD69_RS26665, BD69_RS24230, BD69_RS01330, BD69_RS25670, BD69_RS24290, BD69_RS24300, BD69_RS15005, BD69_RS24225, BD69_RS24185, BD69_RS24220, BD69_RS24355, BD69_RS24195, BD69_RS03240, BD69_RS00970, BD69_RS24265, BD69_RS24285, BD69_RS14995, BD69_RS24190, BD69_RS28190, BD69_RS20630, BD69_RS01345, BD69_RS24175, BD69_RS14580, BD69_RS23870, BD69_RS01620, BD69_RS20140, BD69_RS28180, WP_000004459.1, BD69_RS24140, BD69_RS17770, BD69_RS15800, BD69_RS24360, BD69_RS26670, BD69_RS05575, BD69_RS08135, BD69_RS14980, BD69_RS06075, BD69_RS04250, BD69_RS09455, BD69_RS27910, BD69_RS02490, BD69_RS21025, BD69_RS25675, BD69_RS24215, BD69_RS24240, BD69_RS24210, BD69_RS28185, BD69_RS20645, BD69_RS02505, BD69_RS24270, BD69_RS14975, BD69_RS24540, BD69_RS24235, BD69_RS26040, BD69_RS07750, BD69_RS15850, BD69_RS03335, BD69_RS10105, BD69_RS24310, BD69_RS24260, BD69_RS01340, BD69_RS23570, BD69_RS23670, BD69_RS19605, BD69_RS24255, BD69_RS24250, BD69_RS24245, BD69_RS24275, BD69_RS04245, BD69_RS24200, BD69_RS24305, BD69_RS14990, BD69_RS26035, BD69_RS23675, BD69_RS24280, BD69_RS24295, BD69_RS23055, BD69_RS23865, BD69_RS20440, BD69_RS28200, BD69_RS23010, BD69_RS19200, BD69_RS24180, BD69_RS20635, WP_000239733.1, BD69_RS26675, WP_001031057.1, BD69_RS23590, WP_000437371.1, BD69_RS23065, BD69_RS28195